HOT1A3_Union_gapfill_model_SEED_model (wosnat/HOT1A3-model): Porphyrin and chlorophyll metabolism
Organism: an organism or community that the file does not name
34 reactions and 28 genes.
The model file names no subsystems; reactions are grouped by the subsystem or pathway that their identifiers have in BiGG, VMH, KEGG or MetaCyc, so a group may be only a fragment of its pathway.

1. pheophorbide-a hydrolase (decarboxylating), EC 3.1.1.82
   H2O + Pheophorbide a → CO2 + Methanol + Pyropheophorbide a  (cytosol_0)
   Genes: ACZ81_RS11900

2. Uroporphyrinogen I carboxy-lyase, EC 4.1.1.37
   4 H+ + UroporphyrinogenI → 4 CO2 + CoproporphyrinogenI  (cytosol_0)
   Genes: ACZ81_RS18340

3. adenosylcobyric acid:(R)-1-aminopropan-2-yl phosphate ligase, EC 6.3.1.10
   ATP + (R)-1-Aminopropan-2-yl phosphate + Adenosylcobyric acid → ADP + Phosphate + H+ + Adenosyl cobinamide phosphate  (cytosol_0)
   Genes: ACZ81_RS15370

4. Adenosyl cobinamide phosphate guanyltransferase, EC 2.7.7.62
   Adenosyl cobinamide phosphate + GTP → Adenosylcobinamide-GDP + PPi + H+  (cytosol_0)
   Genes: unknown gene

5. Adenosylcobalamin 5'-phosphate synthase, EC 2.7.8.26
   alpha-Ribazole + Adenosylcobinamide-GDP → GMP + H+ + Calomide  (cytosol_0)
   Genes: unknown gene

6. ATP:cob(I)yrinic acid-a,c-diamide Cobeta-adenosyltransferase, EC 2.5.1.17
   ATP + H+ + Cob(I)yrinate diamide → Triphosphate + Adenosyl cobyrinate diamide  (cytosol_0)
   Genes: ACZ81_RS08145

7. 5 aminolevulinate hydro lyase adding 5 aminolevulinate and cyclizing porphobilinogen forming, EC 4.2.1.24
   2 5-Aminolevulinate → 2 H2O + H+ + Porphobilinogen  (cytosol_0)
   Genes: ACZ81_RS02270

8. porphobilinogen 4 2 carboxyethyl 3 carboxymethylpyrrol 2 ylmethyltransferase hydrolysing, EC 2.5.1.61, 4.3.1.8
   H2O + 4 Porphobilinogen → 4 NH3 + Hydroxymethylbilane  (cytosol_0)
   Genes: ACZ81_RS00520

9. Hydroxymethylbilane hydro-lyase(cyclizing), EC 4.2.1.75
   Hydroxymethylbilane ⇌ H2O + UroporphyrinogenIII  (cytosol_0)
   Genes: ACZ81_RS00515

10. S-Adenosyl-L-methionine:uroporphyrin-III C-methyltransferase, EC 2.1.1.107
   2 S-Adenosyl-L-methionine + UroporphyrinogenIII ⇌ 2 S-Adenosyl-homocysteine + H+ + Precorrin 2  (cytosol_0)
   Genes: ACZ81_RS00510 or ACZ81_RS02910 or ACZ81_RS03125

11. S adenosyl L methionine cobalt precorrin 5B C1 methyltransferase, EC 2.1.1.195
   S-Adenosyl-L-methionine + Cobalt-precorrin 5B ⇌ S-Adenosyl-homocysteine + H+ + Cobalt-precorrin 6  (cytosol_0)
   Genes: ACZ81_RS14805

12. rxn07588, EC 2.1.1.-, 2.1.1.132
   S-Adenosyl-L-methionine + Cobalt-precorrin 6B ⇌ S-Adenosyl-homocysteine + H+ + Cobalt-precorrin 7  (cytosol_0)
   Genes: ACZ81_RS08365 or ACZ81_RS13490

13. S-Adenosyl-L-methionine:uroporphyrin-III C-methyltransferase, EC 1.3.1.76
   NAD + Precorrin 2 ⇌ NADH + 2 H+ + Sirohydrochlorin  (cytosol_0)
   Genes: ACZ81_RS02910

14. S-Adenosyl-L-methionine:uroporphyrin-III C-methyltransferase, EC 4.99.1.4
   2 H+ + Siroheme ⇌ Sirohydrochlorin + Fe2+  (cytosol_0)
   Genes: ACZ81_RS03125 or ACZ81_RS02910

15. protoheme ferro lyase protoporphyrin forming, EC 4.99.1.1
   Protoporphyrin + Fe2+ ⇌ Heme + 2 H+  (cytosol_0)
   Genes: ACZ81_RS18275

16. protoheme IX farnesyltransferase, EC 2.5.1.-
   H2O + Heme + Farnesyldiphosphate → PPi + H+ + hemeO  (cytosol_0)
   Genes: ACZ81_RS04850 or ACZ81_RS19530 or ACZ81_RS18990

17. Fe(II):oxygen oxidoreductase, EC 1.16.3.1
   O2 + 4 H+ + 4 Fe2+ → 2 H2O + 4 fe3  (cytosol_0)
   Genes: ACZ81_RS10360 or ACZ81_RS10365

18. Uroporphyrinogen-III carboxy-lyase, EC 4.1.1.37
   4 H+ + UroporphyrinogenIII → 4 CO2 + CoproporphyrinogenIII  (cytosol_0)
   Genes: ACZ81_RS18340

19. coproporphyrinogen III S adenosyl L methionine oxidoreductasedecarboxylating, EC 1.3.98.3, 1.3.99.22
   2 S-Adenosyl-L-methionine + CoproporphyrinogenIII → 2 CO2 + 2 L-Methionine + ProtoporphyrinogenIX + 2 5'-Deoxyadenosine  (cytosol_0)
   Genes: ACZ81_RS11325 or ACZ81_RS04505

20. Protoporphyrinogen-IX:oxygen oxidoreductase, EC 1.3.3.4
   2 ProtoporphyrinogenIX + 3 O2 → 2 Protoporphyrin + 6 H2O  (cytosol_0)
   Genes: unknown gene

21. Coproporphyrinogen:oxygen oxidoreductase(decarboxylating), EC 1.3.3.3
   O2 + 2 H+ + CoproporphyrinogenIII → 2 H2O + 2 CO2 + ProtoporphyrinogenIX  (cytosol_0)
   Genes: ACZ81_RS00130

22. (S)-4-Amino-5-oxopentanoate 4,5-aminomutase, EC 5.4.3.8
   5-Aminolevulinate ⇌ L-Glutamate1-semialdehyde  (cytosol_0)
   Genes: ACZ81_RS01840

23. L glutamate semialdehyde NADP plus oxidoreductaseL glutamyl tRNAGlu forming, EC 1.2.1.70
   NADPH + H+ + L-Glutamyl-tRNA-Glu ⇌ NADP + L-Glutamate1-semialdehyde + tRNA-Glu  (cytosol_0)
   Genes: ACZ81_RS07325

24. L-Glutamate:tRNA(Glu) ligase (AMP-forming), EC 6.1.1.17, 6.1.1.24
   ATP + L-Glutamate + tRNA-Glu → PPi + AMP + H+ + L-Glutamyl-tRNA-Glu  (cytosol_0)
   Genes: ACZ81_RS07945 or ACZ81_RS06785

25. precorrin-8X methylmutase, EC 5.4.1.2, 5.4.99.60
   2 H+ + Cobalt-precorrin 8 ⇌ Cobyrinate  (cytosol_0)
   Genes: ACZ81_RS07420

26. cobalt precorrin 5A acylhydrolase, EC 3.7.1.12
   H2O + Cobalt-precorrin 5 ⇌ Acetaldehyde + Cobalt-precorrin 5B  (cytosol_0)
   Genes: ACZ81_RS08290

27. ATP:cobinamide Cobeta-adenosyltransferase, EC 2.5.1.17
   ATP + H+ + Cobinamide → Triphosphate + Adenosyl cobinamide  (cytosol_0)
   Genes: ACZ81_RS08145

28. rxn04413, EC 2.7.1.156
   Adenosyl cobinamide + GTP → Adenosyl cobinamide phosphate + H+ + GDP  (cytosol_0)
   Genes: unknown gene

29. ATP:cob(I)alamin Co-beta-adenosyltransferase, EC 2.5.1.17
   ATP + Cbl → Calomide + Triphosphate  (cytosol_0)
   Genes: ACZ81_RS08145

30. Precorrin 8X 11,12-methylmutase, EC 5.4.1.2, 5.4.99.61
   3 H+ + Precorrin 8 ⇌ Hydrogenobyrinate  (cytosol_0)
   Genes: ACZ81_RS07420

31. adenosylcobyric acid:(R)-1-aminopropan-2-ol ligase (ADP-forming), EC 6.3.1.10
   ATP + 1-Aminopropan-2-ol + Adenosylcobyric acid → ADP + Phosphate + H+ + Adenosyl cobinamide  (cytosol_0)
   Genes: ACZ81_RS15370

32. chlorophyllide b phytyl diphosphate phytyltransferase, EC 2.5.1.-, 2.5.1.62
   H+ + Phytyl diphosphate + Chlorophyllide b ⇌ PPi + Chlorophyll b  (cytosol_0)
   Genes: ACZ81_RS04850

33. Nicotinate nucleotide dimethylbenzimidazole phospho D ribosyltransferase, EC 2.4.2.21
   Dimethylbenzimidazole + Nicotinate ribonucleotide → alpha-Ribazole 5'-phosphate + H+ + Niacin  (cytosol_0)
   Genes: unknown gene

34. alpha-ribazole 5-phosphate phosphatase, EC 3.1.3.73
   H2O + alpha-Ribazole 5'-phosphate → Phosphate + alpha-Ribazole  (cytosol_0)
   Genes: unknown gene

Genes: ACZ81_RS18275, ACZ81_RS11900, ACZ81_RS18340, ACZ81_RS15370, ACZ81_RS00520, ACZ81_RS00515, ACZ81_RS08145, ACZ81_RS07945, ACZ81_RS06785, ACZ81_RS04850, ACZ81_RS19530, ACZ81_RS18990, ACZ81_RS02270, ACZ81_RS02910, ACZ81_RS01840, ACZ81_RS07420, ACZ81_RS11325, ACZ81_RS04505, ACZ81_RS08290, ACZ81_RS14805, ACZ81_RS00130, ACZ81_RS10360, ACZ81_RS10365, ACZ81_RS03125, ACZ81_RS00510, ACZ81_RS07325, ACZ81_RS08365, ACZ81_RS13490